Cardiolipin Biosynthesis CL(16:0/18:1(11Z)/18:2(9Z,12Z)/18:1(9Z)) (SMP0068634, PW069647)

Organism: Mus musculus
Category: Metabolic

Description
Cardiolipin (CL) is an important component of the inner mitochondrial membrane where it constitutes about 20% of the total lipid composition. It is essential for the optimal function of numerous enzymes that are involved in mitochondrial energy metabolism (Wikipedia). Cardiolipin biosynthesis occurs mainly in the mitochondria, but there also exists an alternative synthesis route for CDP-diacylglycerol that takes place in the endoplasmic reticulum. This second route may supplement this pathway. All membrane-localized enzymes are coloured dark green in the image. First, dihydroxyacetone phosphate (or glycerone phosphate) from glycolysis is used by the cytosolic enzyme glycerol-3-phosphate dehydrogenase [NAD(+)] to synthesize sn-glycerol 3-phosphate. Second, the mitochondrial outer membrane enzyme glycerol-3-phosphate acyltransferase esterifies an acyl-group to the sn-1 position of sn-glycerol 3-phosphate to form 1-acyl-sn-glycerol 3-phosphate (lysophosphatidic acid or LPA). Third, the enzyme 1-acyl-sn-glycerol-3-phosphate acyltransferase converts LPA into phosphatidic acid (PA or 1,2-diacyl-sn-glycerol 3-phosphate) by esterifying an acyl-group to the sn-2 position of the glycerol backbone. PA is then transferred to the inner mitochondrial membrane to continue cardiolipin synthesis. Fourth, magnesium-dependent phosphatidate cytidylyltransferase catalyzes the conversion of PA into CDP-diacylglycerol. Fifth, CDP-diacylglycerol--glycerol-3-phosphate 3-phosphatidyltransferase synthesizes phosphatidylglycerophosphate (PGP). Sixth, phosphatidylglycerophosphatase and protein-tyrosine phosphatase dephosphorylates PGP to form phosphatidylglycerol (PG). Last, cardiolipin synthase catalyzes the synthesis of cardiolipin by transferring a phosphatidyl group from a second CDP-diacylglycerol to PG. It requires a divalent metal cation cofactor.

Proteins
Glycerol-3-phosphate acyltransferase 1, mitochondrial (Gpam, Q61586); Phosphatidylglycerophosphatase and protein-tyrosine phosphatase 1 (Ptpmt1, Q66GT5); CDP-diacylglycerol--glycerol-3-phosphate 3-phosphatidyltransferase, mitochondrial (Pgs1, Q8BHF7); Phosphatidate cytidylyltransferase 2 (Cds2, Q99L43); 1-acyl-sn-glycerol-3-phosphate acyltransferase epsilon (Agpat5, Q9D1E8); Cardiolipin synthase (CMP-forming) (Crls1, Q80ZM8); Glycerol-3-phosphate dehydrogenase [NAD(+)], cytoplasmic (Gpd1, P13707)

Metabolites
CDP-DG(16:0/18:1(11Z)); CDP-DG(18:2(9Z,12Z)/18:1(9Z)); CL(16:0/18:1(11Z)/18:2(9Z,12Z)/18:1(9Z)); Coenzyme A; Cytidine monophosphate; Cytidine triphosphate; Dihydroxyacetone phosphate; Glycerol 3-phosphate; Hydrogen Ion; LPA(16:0/0:0); NAD; NADH; PA(16:0/18:1(11Z)); PG(16:0/18:1(11Z)); PGP(16:0/18:1(11Z)); Palmityl-CoA; Phosphate; Pyrophosphate; Water; cis-Vaccenoyl-CoA

Reactions
1. NADH + Dihydroxyacetone phosphate + Hydrogen Ion => NAD + Glycerol 3-phosphate; catalysed by Glycerol-3-phosphate dehydrogenase [NAD(+)], cytoplasmic (Gpd1)
2. Palmityl-CoA + Glycerol 3-phosphate => Coenzyme A + LPA(16:0/0:0); catalysed by Glycerol-3-phosphate acyltransferase 1, mitochondrial (Gpam)
3. LPA(16:0/0:0) + cis-Vaccenoyl-CoA => Coenzyme A + PA(16:0/18:1(11Z)); catalysed by 1-acyl-sn-glycerol-3-phosphate acyltransferase epsilon (Agpat5)
4. Transport: PA(16:0/18:1(11Z)) [Mitochondrial Outer Membrane] => PA(16:0/18:1(11Z)) [Mitochondrial Inner Membrane]
5. Cytidine triphosphate + PA(16:0/18:1(11Z)) => CDP-DG(16:0/18:1(11Z)) + Pyrophosphate; catalysed by Phosphatidate cytidylyltransferase 2 (Cds2); EC 2.7.7.41
6. CDP-DG(16:0/18:1(11Z)) + Glycerol 3-phosphate => Cytidine monophosphate + PGP(16:0/18:1(11Z)); catalysed by CDP-diacylglycerol--glycerol-3-phosphate 3-phosphatidyltransferase, mitochondrial (Pgs1); EC 2.7.8.5
7. Water + PGP(16:0/18:1(11Z)) => PG(16:0/18:1(11Z)) + Phosphate; catalysed by Phosphatidylglycerophosphatase and protein-tyrosine phosphatase 1 (Ptpmt1)
8. CDP-DG(18:2(9Z,12Z)/18:1(9Z)) + PG(16:0/18:1(11Z)) => Cytidine monophosphate + CL(16:0/18:1(11Z)/18:2(9Z,12Z)/18:1(9Z)); catalysed by Cardiolipin synthase (CMP-forming) (Crls1)

Linked pathways
Glycolysis via Dihydroxyacetone phosphate